A KEGG organism pathway
Organism: Burkholderia thailandensis MSMB121 (Prokaryotes > Bacteria > Betaproteobacteria > Burkholderia) (part 4 of 10)
Projected from a reference pathway through KEGG orthologs, so not all of it need apply to this organism.

[Reaction sequence 42]
1. GTP <=> (8S)-3',8-Cyclo-7,8-dihydroguanosine 5'-triphosphate. GTP + S-Adenosyl-L-methionine + Reduced acceptor <=> (8S)-3',8-Cyclo-7,8-dihydroguanosine 5'-triphosphate + 5'-Deoxyadenosine + L-Methionine + Acceptor (R09394, EC 4.1.99.22). Catalysed by GTP 3',8-cyclase: moaA (BTI_1177).
2. (8S)-3',8-Cyclo-7,8-dihydroguanosine 5'-triphosphate <=> Precursor Z. (8S)-3',8-Cyclo-7,8-dihydroguanosine 5'-triphosphate + H2O <=> Precursor Z + Diphosphate (R11372, EC 4.6.1.17). Catalysed by cyclic pyranopterin monophosphate synthase: moaC (BTI_3034).
3. Precursor Z <=> Molybdopterin. Precursor Z + 2 Thiocarboxy-[sulfur-carrier protein] <=> Molybdopterin + 2 Sulfur-carrier protein (R09395, EC 2.8.1.12). Catalysed by molybdopterin synthase catalytic subunit: BTI_1690.
4. Molybdopterin <=> Adenylated molybdopterin. ATP + Molybdopterin <=> Diphosphate + Adenylated molybdopterin (R09726, EC 2.7.7.75). Catalysed by molybdopterin adenylyltransferase: BTI_1144.
5. Adenylated molybdopterin <=> Molybdoenzyme molybdenum cofactor. Adenylated molybdopterin + Molybdate <=> Molybdoenzyme molybdenum cofactor + AMP + H2O (R09735, EC 2.10.1.1). Catalysed by molybdopterin molybdotransferase: BTI_1175, BTI_1688.

[Reaction sequence 43]
1. IMP <=> N6-(1,2-Dicarboxyethyl)-AMP. GTP + IMP + L-Aspartate <=> GDP + Orthophosphate + N6-(1,2-Dicarboxyethyl)-AMP (R01135, EC 6.3.4.4). Catalysed by adenylosuccinate synthase: purA (BTI_1738).
2. N6-(1,2-Dicarboxyethyl)-AMP <=> AMP. N6-(1,2-Dicarboxyethyl)-AMP <=> Fumarate + AMP (R01083, EC 4.3.2.2). Catalysed by adenylosuccinate lyase: purB.
3. AMP <=> ADP. ATP + AMP <=> 2 ADP (R00127, EC 2.7.4.3). Catalysed by adenylate kinase: adk (BTI_2946).
4. ADP <=> ATP. ATP + NDP <=> ADP + Nucleoside triphosphate (R00331, EC 2.7.4.6). Catalysed by nucleoside-diphosphate kinase: BTI_1724.

[Reaction sequence 44]
1. D-Ribulose 5-phosphate <=> D-Arabinose 5-phosphate. D-Arabinose 5-phosphate <=> D-Ribulose 5-phosphate (R01530, EC 5.3.1.13). Catalysed by arabinose-5-phosphate isomerase: BTI_3209, BTI_833.
2. D-Arabinose 5-phosphate <=> 3-Deoxy-D-manno-octulosonate 8-phosphate. 3-Deoxy-D-manno-octulosonate 8-phosphate + Orthophosphate <=> Phosphoenolpyruvate + D-Arabinose 5-phosphate + H2O (R03254, EC 2.5.1.55). Catalysed by 2-dehydro-3-deoxyphosphooctonate aldolase (KDO 8-P synthase): kdsA (BTI_1366), kdsA (BTI_831).
3. 3-Deoxy-D-manno-octulosonate 8-phosphate <=> 3-Deoxy-D-manno-octulosonate. 3-Deoxy-D-manno-octulosonate 8-phosphate + H2O <=> 3-Deoxy-D-manno-octulosonate + Orthophosphate (R03350, EC 3.1.3.45). Catalysed by 3-deoxy-D-manno-octulosonate 8-phosphate phosphatase (KDO 8-P phosphatase): BTI_3210, BTI_832.
4. 3-Deoxy-D-manno-octulosonate <=> CMP-3-deoxy-D-manno-octulosonate. CTP + 3-Deoxy-D-manno-octulosonate <=> Diphosphate + CMP-3-deoxy-D-manno-octulosonate (R03351, EC 2.7.7.38). Catalysed by 3-deoxy-manno-octulosonate cytidylyltransferase (CMP-KDO synthetase): kdsB (BTI_2945).

[Reaction sequence 45]
1. beta-D-Glucose 6-phosphate <=> D-Glucono-1,5-lactone 6-phosphate. Reaction R02736 (zwf), as in step 1 of reaction sequence 6.
2. D-Glucono-1,5-lactone 6-phosphate <=> 6-Phospho-D-gluconate. Reaction R02035 (BTI_1009, BTI_2728), as in step 2 of reaction sequence 6.
3. 6-Phospho-D-gluconate <=> 2-Dehydro-3-deoxy-6-phospho-D-gluconate. 6-Phospho-D-gluconate <=> 2-Dehydro-3-deoxy-6-phospho-D-gluconate + H2O (R02036, EC 4.2.1.12). Catalysed by phosphogluconate dehydratase: edd (BTI_677).
4. 2-Dehydro-3-deoxy-6-phospho-D-gluconate <=> D-Glyceraldehyde 3-phosphate + Pyruvate (R05605, EC 4.1.2.14). Catalysed by 2-dehydro-3-deoxyphosphogluconate aldolase / (4S)-4-hydroxy-2-oxoglutarate aldolase: eda (BTI_678).

[Reaction sequence 46]
1. Sulfate <=> Adenylyl sulfate. ATP + Sulfate <=> Diphosphate + Adenylyl sulfate (R00529, EC 2.7.7.4). Catalysed by sulfate adenylyltransferase subunit 1: cysN (BTI_2867); sulfate adenylyltransferase subunit 2: cysD (BTI_2868).
2. Adenylyl sulfate <=> 3'-Phosphoadenylyl sulfate. ATP + Adenylyl sulfate <=> ADP + 3'-Phosphoadenylyl sulfate (R00509, EC 2.7.1.25). Catalysed by adenylylsulfate kinase: cysC (BTI_1286).
3. 3'-Phosphoadenylyl sulfate <=> Sulfite. Thioredoxin + 3'-Phosphoadenylyl sulfate <=> Thioredoxin disulfide + Sulfite + Adenosine 3',5'-bisphosphate (R02021, EC 1.8.4.8). Catalysed by phosphoadenosine phosphosulfate reductase: BTI_2869.
4. Sulfite <=> Hydrogen sulfide. Hydrogen sulfide + 3 NADP+ + 3 H2O <=> Sulfite + 3 NADPH + 3 H+ (R00858, EC 1.8.1.2). Catalysed by sulfite reductase (NADPH) flavoprotein alpha-component: BTI_3740; sulfite reductase (NADPH) hemoprotein beta-component: BTI_2871.

[Reaction sequence 47]
1. Glycine + Lipoylprotein <=> [Protein]-S8-aminomethyldihydrolipoyllysine + CO2 (R03425, EC 1.4.4.2). Catalysed by glycine cleavage system P protein (glycine dehydrogenase): gcvP (BTI_201).
2. [Protein]-S8-aminomethyldihydrolipoyllysine + Tetrahydrofolate <=> Dihydrolipoylprotein + 5,10-Methylenetetrahydrofolate + Ammonia (R04125, EC 2.1.2.10). Catalysed by glycine cleavage system T protein (aminomethyltransferase): gcvT (BTI_203).
3. Dihydrolipoylprotein <=> Lipoylprotein. Dihydrolipoylprotein + NAD+ <=> Lipoylprotein + NADH + H+ (R03815, EC 1.8.1.4). Catalysed by dihydrolipoyl dehydrogenase: lpdA.
4. From the substrate of step 2: Glycine + Tetrahydrofolate <=> Ammonia + 5,10-Methylenetetrahydrofolate. Glycine + Tetrahydrofolate + NAD+ <=> 5,10-Methylenetetrahydrofolate + Ammonia + CO2 + NADH + H+ (R01221, EC 1.4.1.27). Catalysed by glycine cleavage system P protein (glycine dehydrogenase): gcvP; dihydrolipoyl dehydrogenase: lpdA; glycine cleavage system T protein (aminomethyltransferase): gcvT; glycine cleavage system H protein: gcvH (BTI_202).

[Reaction sequence 48]
1. Catechol <=> cis,cis-Muconate. Catechol + Oxygen <=> cis,cis-Muconate (R00817, EC 1.13.11.1). Catalysed by catechol 1,2-dioxygenase: catA (BTI_5098).
2. cis,cis-Muconate <=> (S)-5-Oxo-2,5-dihydrofuran-2-acetate (R06989, EC 5.5.1.1). Catalysed by muconate cycloisomerase: catB (BTI_5099).
3. (S)-5-Oxo-2,5-dihydrofuran-2-acetate <=> 2-Oxo-2,3-dihydrofuran-5-acetate (R06990, EC 5.3.3.4). Catalysed by muconolactone D-isomerase: catC (BTI_5097).
4. 2-Oxo-2,3-dihydrofuran-5-acetate <=> 3-Oxoadipate. 2-Oxo-2,3-dihydrofuran-5-acetate + H2O <=> 3-Oxoadipate (R02991, EC 3.1.1.24). Catalysed by 3-oxoadipate enol-lactonase: pcaD (BTI_4706).

[Reaction sequence 49]
1. 3-Methyl-2-oxobutanoic acid + Acetyl-CoA <=> alpha-Isopropylmalate. alpha-Isopropylmalate + CoA <=> Acetyl-CoA + 3-Methyl-2-oxobutanoic acid + H2O (R01213, EC 2.3.3.13). Catalysed by 2-isopropylmalate synthase: leuA (BTI_2647), leuA (BTI_3240).
2. alpha-Isopropylmalate => (2R,3S)-3-Isopropylmalate. alpha-Isopropylmalate <=> 2-Isopropylmaleate + H2O (R03968, EC 4.2.1.33). Catalysed by 3-isopropylmalate/(R)-2-methylmalate dehydratase large subunit: leuC (BTI_4220); 3-isopropylmalate/(R)-2-methylmalate dehydratase small subunit: leuD (BTI_4218). Then: (2R,3S)-3-Isopropylmalate <=> 2-Isopropylmaleate + H2O (R04001, EC 4.2.1.33). Catalysed by 3-isopropylmalate/(R)-2-methylmalate dehydratase large subunit: leuC; 3-isopropylmalate/(R)-2-methylmalate dehydratase small subunit: leuD.
3. (2R,3S)-3-Isopropylmalate <=> 4-Methyl-2-oxopentanoate. (2R,3S)-3-Isopropylmalate + NAD+ <=> (2S)-2-Isopropyl-3-oxosuccinate + NADH + H+ (R04426, EC 1.1.1.85). Catalysed by 3-isopropylmalate dehydrogenase: leuB (BTI_4217). Then: 4-Methyl-2-oxopentanoate + CO2 <=> (2S)-2-Isopropyl-3-oxosuccinate (R01652). Non-enzymatic.

[Reaction sequence 50 (genes listed for only part of it)]
1. Acetyl-CoA <=> Malonyl-CoA. ATP + Acetyl-CoA + HCO3- <=> ADP + Orthophosphate + Malonyl-CoA (R00742, EC 6.4.1.2). Catalysed by acetyl-CoA carboxylase, biotin carboxylase subunit: accC (BTI_624); acetyl-CoA carboxylase carboxyl transferase subunit alpha: accA (BTI_1397), accA (BTI_5559); acetyl-CoA carboxylase carboxyl transferase subunit beta: accD (BTI_4208); acetyl-CoA carboxylase biotin carboxyl carrier protein: accB (BTI_625).
2. Malonyl-CoA <=> Malonyl-[acyl-carrier protein]. Malonyl-CoA + Acyl-carrier protein <=> CoA + Malonyl-[acyl-carrier protein] (R01626, EC 2.3.1.39). Catalysed by [acyl-carrier-protein] S-malonyltransferase: fabD (BTI_1189), mdcH (BTI_2495).
3. From the substrate of step 1: Acetyl-CoA <=> Acetyl-[acyl-carrier protein]. Reaction R01624. No gene is listed for this step.
4. Acetyl-[acyl-carrier protein] + Malonyl-[acyl-carrier protein] <=> Acetoacetyl-[acp]. Reaction R04355 (fabF, BTI_4282), as in step 1 of reaction sequence 1.
* Alternative to steps 3-4: Acetyl-CoA + Malonyl-[acyl-carrier protein] <=> Acetoacetyl-[acp]. Acetyl-CoA + Malonyl-[acyl-carrier protein] <=> Acetoacetyl-[acp] + CoA + CO2 (R10707, EC 2.3.1.180). Catalysed by 3-oxoacyl-[acyl-carrier-protein] synthase III: fabH (BTI_1188), pqsD (BTI_4294).

[Reaction sequence 51]
1. D-Glucose 1-phosphate <=> dTDP-glucose. dTTP + D-Glucose 1-phosphate <=> Diphosphate + dTDP-glucose (R02328, EC 2.7.7.24). Catalysed by glucose-1-phosphate thymidylyltransferase: rfbA (BTI_916).
2. dTDP-glucose <=> dTDP-4-oxo-6-deoxy-D-glucose. dTDP-glucose <=> dTDP-4-oxo-6-deoxy-D-glucose + H2O (R06513, EC 4.2.1.46). Catalysed by dTDP-glucose 4,6-dehydratase: rfbB (BTI_915).
3. dTDP-4-oxo-6-deoxy-D-glucose <=> dTDP-4-dehydro-beta-L-rhamnose (R06514, EC 5.1.3.13). Catalysed by dTDP-4-dehydrorhamnose 3,5-epimerase: rfbC (BTI_917).
4. dTDP-4-dehydro-beta-L-rhamnose <=> dTDP-L-rhamnose. dTDP-L-rhamnose + NADP+ <=> dTDP-4-dehydro-beta-L-rhamnose + NADPH + H+ (R02777, EC 1.1.1.133). Catalysed by dTDP-4-dehydrorhamnose reductase: rfbD (BTI_918).

[Reaction sequence 52]
1. Octanoyl-[acp] <=> [Lipoyl-carrier protein E2]-N6-octanoyl-L-lysine. Octanoyl-[acp] + Lipoyl-carrier protein E2 <=> [Lipoyl-carrier protein E2]-N6-octanoyl-L-lysine + Acyl-carrier protein (R12427, EC 2.3.1.181). Catalysed by lipoyl(octanoyl) transferase: lipB (BTI_3321).
2. [Lipoyl-carrier protein E2]-N6-octanoyl-L-lysine <=> Enzyme N6-(dihydrolipoyl)lysine. [Lipoyl-carrier protein E2]-N6-octanoyl-L-lysine + [Fe-S] cluster scaffold protein carrying a [4Fe-4S]2+ cluster + 2 S-Adenosyl-L-methionine + 2 Reduced [2Fe-2S] ferredoxin + 8 H+ <=> Enzyme N6-(dihydrolipoyl)lysine + [Fe-S] cluster scaffold protein + 2 Hydrogen sulfide + 4 Fe2+ + 2 L-Methionine + 2 5'-Deoxyadenosine + 2 Oxidized [2Fe-2S] ferredoxin (R12423, EC 2.8.1.8). Catalysed by lipoyl synthase: lipA (BTI_3320).
3. From the substrate of step 1: Octanoyl-[acp] <=> [Glycine cleavage system H]-N6-octanoyl-L-lysine. Octanoyl-[acp] + Glycine cleavage system H <=> [Glycine cleavage system H]-N6-octanoyl-L-lysine + Acyl-carrier protein (R12428, EC 2.3.1.181). Catalysed by lipoyl(octanoyl) transferase: lipB.
4. [Glycine cleavage system H]-N6-octanoyl-L-lysine <=> Dihydrolipoylprotein. [Glycine cleavage system H]-N6-octanoyl-L-lysine + [Fe-S] cluster scaffold protein carrying a [4Fe-4S]2+ cluster + 2 S-Adenosyl-L-methionine + 2 Reduced [2Fe-2S] ferredoxin + 8 H+ <=> Dihydrolipoylprotein + [Fe-S] cluster scaffold protein + 2 Hydrogen sulfide + 4 Fe2+ + 2 L-Methionine + 2 5'-Deoxyadenosine + 2 Oxidized [2Fe-2S] ferredoxin (R12424, EC 2.8.1.8). Catalysed by lipoyl synthase: lipA.

[Reaction sequence 53]
1. Hydroxyproline <=> cis-4-Hydroxy-D-proline (R03296, EC 5.1.1.8). Catalysed by 4-hydroxyproline epimerase: BTI_4399.
2. cis-4-Hydroxy-D-proline <=> 1-Pyrroline-4-hydroxy-2-carboxylate. cis-4-Hydroxy-D-proline + Acceptor <=> 1-Pyrroline-4-hydroxy-2-carboxylate + Reduced acceptor (R11428, EC 1.5.99.-). Catalysed by D-hydroxyproline dehydrogenase subunit beta: BTI_4398; D-hydroxyproline dehydrogenase subunit alpha: BTI_4396; D-hydroxyproline dehydrogenase subunit gamma: BTI_2224, BTI_4397.
3. 1-Pyrroline-4-hydroxy-2-carboxylate <=> 2,5-Dioxopentanoate. 1-Pyrroline-4-hydroxy-2-carboxylate + H2O <=> 2,5-Dioxopentanoate + Ammonia (R02280, EC 3.5.4.22). Catalysed by 1-pyrroline-4-hydroxy-2-carboxylate deaminase: BTI_4400.
4. 2,5-Dioxopentanoate <=> 2-Oxoglutarate. 2,5-Dioxopentanoate + NADP+ + H2O <=> 2-Oxoglutarate + NADPH + H+ (R00264, EC 1.2.1.26, 1.2.1.3). Catalysed by aldehyde dehydrogenase (NAD+): BTI_1765, BTI_2813; 2,5-dioxopentanoate dehydrogenase: BTI_3534, BTI_4402, BTI_4718, BTI_5589.

[Reaction sequence 54]
1. GMP <=> Guanosine. GMP + H2O <=> Guanosine + Orthophosphate (R01227, EC 3.1.3.5). Catalysed by 5'/3'-nucleotidase: surE.
2. Guanosine <=> Guanine. Guanosine + Orthophosphate <=> Guanine + alpha-D-Ribose 1-phosphate (R02147, EC 2.4.2.1). Catalysed by purine-nucleoside/S-methyl-5'-thioadenosine phosphorylase / adenosine deaminase: BTI_1747.
3. Guanine <=> Xanthine. Guanine + H2O <=> Xanthine + Ammonia (R01676, EC 3.5.4.3). Catalysed by guanine deaminase: guaD (BTI_1068).
4. Xanthine <=> Urate. Reaction R02103 (xdhA, xdhB), as in step 1 of reaction sequence 29.

[Reaction sequence 55]
1. 5-(2-Hydroxyethyl)-4-methylthiazole <=> 4-Methyl-5-(2-phosphooxyethyl)thiazole. ATP + 5-(2-Hydroxyethyl)-4-methylthiazole <=> ADP + 4-Methyl-5-(2-phosphooxyethyl)thiazole (R04448, EC 2.7.1.50). Catalysed by hydroxyethylthiazole kinase: BTI_3647.
2. New starting compound: 4-Amino-5-hydroxymethyl-2-methylpyrimidine <=> 4-Amino-2-methyl-5-(phosphooxymethyl)pyrimidine. ATP + 4-Amino-5-hydroxymethyl-2-methylpyrimidine <=> ADP + 4-Amino-2-methyl-5-(phosphooxymethyl)pyrimidine (R03471, EC 2.7.1.49). Catalysed by hydroxymethylpyrimidine/phosphomethylpyrimidine kinase: thiD (BTI_1450), thiD (BTI_3615), BTI_905.
3. 4-Amino-2-methyl-5-(phosphooxymethyl)pyrimidine <=> 4-Amino-5-hydroxymethyl-2-methylpyrimidine diphosphate. ATP + 4-Amino-2-methyl-5-(phosphooxymethyl)pyrimidine <=> ADP + 4-Amino-5-hydroxymethyl-2-methylpyrimidine diphosphate (R04509, EC 2.7.4.7). Catalysed by hydroxymethylpyrimidine/phosphomethylpyrimidine kinase: thiD, BTI_905.
4. 4-Amino-5-hydroxymethyl-2-methylpyrimidine diphosphate + 4-Methyl-5-(2-phosphooxyethyl)thiazole <=> Thiamin monophosphate. 4-Amino-5-hydroxymethyl-2-methylpyrimidine diphosphate + 4-Methyl-5-(2-phosphooxyethyl)thiazole <=> Diphosphate + Thiamin monophosphate (R03223, EC 2.5.1.3). Catalysed by thiamine-phosphate pyrophosphorylase: BTI_419.

[Reaction sequence 56]
1. Sedoheptulose 7-phosphate <=> D-glycero-alpha-D-manno-Heptose 7-phosphate (R09769, EC 5.3.1.28). Catalysed by D-sedoheptulose 7-phosphate isomerase: gmhA.
2. D-glycero-alpha-D-manno-Heptose 7-phosphate <=> D-glycero-alpha-D-manno-Heptose 1,7-bisphosphate. D-glycero-alpha-D-manno-Heptose 7-phosphate + ATP <=> D-glycero-alpha-D-manno-Heptose 1,7-bisphosphate + ADP (R09770, EC 2.7.1.168). Catalysed by D-glycero-alpha-D-manno-heptose-7-phosphate kinase: BTI_920.
3. D-glycero-alpha-D-manno-Heptose 1,7-bisphosphate <=> D-glycero-alpha-D-manno-Heptose 1-phosphate. D-glycero-alpha-D-manno-Heptose 1,7-bisphosphate + H2O <=> D-glycero-alpha-D-manno-Heptose 1-phosphate + Orthophosphate (R09771, EC 3.1.3.83). Catalysed by D-glycero-D-manno-heptose 1,7-bisphosphate phosphatase: BTI_3122, gmhB.
4. D-glycero-alpha-D-manno-Heptose 1-phosphate <=> GDP-D-glycero-alpha-D-manno-heptose. D-glycero-alpha-D-manno-Heptose 1-phosphate + GTP <=> GDP-D-glycero-alpha-D-manno-heptose + Diphosphate (R09772, EC 2.7.7.71). Catalysed by D-glycero-alpha-D-manno-heptose 1-phosphate guanylyltransferase: BTI_922.

[Reaction sequence 57]
1. 1,6-Anhydro-N-acetyl-beta-muramate <=> N-Acetylmuramic acid 6-phosphate. ATP + 1,6-Anhydro-N-acetyl-beta-muramate + H2O <=> ADP + N-Acetylmuramic acid 6-phosphate (R12755, EC 2.7.1.170). Catalysed by anhydro-N-acetylmuramic acid kinase: anmK (BTI_699).
2. N-Acetylmuramic acid 6-phosphate <=> N-Acetylmuramate. N-Acetylmuramic acid 6-phosphate + H2O <=> N-Acetylmuramate + Orthophosphate (R11785, EC 3.1.3.105). Catalysed by N-acetyl-D-muramate 6-phosphate phosphatase: gph (BTI_1101).
3. N-Acetylmuramate <=> N-Acetylmuramic acid alpha-1-phosphate. N-Acetylmuramate + ATP <=> N-Acetylmuramic acid alpha-1-phosphate + ADP (R11024, EC 2.7.1.221). Catalysed by N-acetylmuramate 1-kinase: BTI_3131.
4. N-Acetylmuramic acid alpha-1-phosphate <=> UDP-N-acetylmuramate. N-Acetylmuramic acid alpha-1-phosphate + UTP <=> UDP-N-acetylmuramate + Diphosphate (R11025, EC 2.7.7.99). Catalysed by N-acetyl-alpha-D-muramate 1-phosphate uridylyltransferase: BTI_3132.

[Reaction sequence 58]
1. 3-Phospho-D-glycerate <=> 3-Phosphonooxypyruvate. 3-Phospho-D-glycerate + NAD+ <=> 3-Phosphonooxypyruvate + NADH + H+ (R01513, EC 1.1.1.95). Catalysed by D-3-phosphoglycerate dehydrogenase / 2-oxoglutarate reductase: serA (BTI_2589), BTI_3596.
2. 3-Phosphonooxypyruvate <=> O-Phospho-L-serine. O-Phospho-L-serine + 2-Oxoglutarate <=> 3-Phosphonooxypyruvate + L-Glutamate (R04173, EC 2.6.1.52). Catalysed by phosphoserine aminotransferase: serC (BTI_1106).
3. O-Phospho-L-serine <=> L-Serine. O-Phospho-L-serine + H2O <=> L-Serine + Orthophosphate (R00582, EC 3.1.3.3). Catalysed by phosphoserine phosphatase: serB (BTI_1758).

[Reaction sequence 59]
1. Chorismate <=> Prephenate (R01715, EC 5.4.99.5). Catalysed by chorismate mutase: BTI_1053; chorismate mutase / prephenate dehydratase: pheA (BTI_1107).
2. Prephenate <=> Phenylpyruvate. Prephenate <=> Phenylpyruvate + H2O + CO2 (R01373, EC 4.2.1.51, 4.2.1.91). Catalysed by cyclohexadienyl dehydratase: pheC (BTI_167); chorismate mutase / prephenate dehydratase: pheA.
3. Phenylpyruvate <=> L-Phenylalanine. L-Phenylalanine + 2-Oxoglutarate <=> Phenylpyruvate + L-Glutamate (R00694, EC 2.6.1.57, 2.6.1.9). Catalysed by histidinol-phosphate aminotransferase: hisC; aromatic-amino-acid transaminase: BTI_4367, tyrB.

[Reaction sequence 60]
1. L-Glutamate <=> L-Glutamyl 5-phosphate. ATP + L-Glutamate <=> ADP + L-Glutamyl 5-phosphate (R00239, EC 2.7.2.11). Catalysed by glutamate 5-kinase: proB (BTI_606).
2. L-Glutamyl 5-phosphate <=> L-Glutamate 5-semialdehyde. L-Glutamate 5-semialdehyde + Orthophosphate + NADP+ <=> L-Glutamyl 5-phosphate + NADPH + H+ (R03313, EC 1.2.1.41). Catalysed by glutamate-5-semialdehyde dehydrogenase: proA (BTI_673).
3. L-Glutamate 5-semialdehyde <=> (S)-1-Pyrroline-5-carboxylate. L-Glutamate 5-semialdehyde <=> (S)-1-Pyrroline-5-carboxylate + H2O (R03314). Non-enzymatic.
4. (S)-1-Pyrroline-5-carboxylate <=> L-Proline. L-Proline + NADP+ <=> (S)-1-Pyrroline-5-carboxylate + NADPH + H+ (R01251, EC 1.5.1.2). Catalysed by pyrroline-5-carboxylate reductase: proC (BTI_761).

[Reaction sequence 61]
1. Triacylglycerol <=> 1,2-Diacyl-sn-glycerol. Triacylglycerol + H2O <=> 1,2-Diacyl-sn-glycerol + Fatty acid (R02250, EC 3.1.1.3). Catalysed by triacylglycerol lipase: lipA (BTI_4251), lip (BTI_4793).
2. 1,2-Diacyl-sn-glycerol <=> 1-Acylglycerol. 1,2-Diacyl-sn-glycerol + H2O <=> 1-Acylglycerol + Fatty acid (R02687, EC 3.1.1.3). Catalysed by triacylglycerol lipase: lipA, lip.
3. 1-Acylglycerol <=> Glycerol. 1-Acylglycerol + H2O <=> Glycerol + Fatty acid (R01351, EC 3.1.1.23). Catalysed by acylglycerol lipase: BTI_1121.

[Reaction sequence 62]
1. alpha-D-Glucose <=> alpha-D-Glucose 6-phosphate. Reaction R01786 (glk), as in step 1 of reaction sequence 10.
2. alpha-D-Glucose 6-phosphate <=> D-Glucose 1-phosphate. D-Glucose 1-phosphate <=> alpha-D-Glucose 6-phosphate (R00959, EC 5.4.2.2). Catalysed by phosphomannomutase / phosphoglucomutase: BTI_940.
3. D-Glucose 1-phosphate <=> UDP-glucose. UTP + D-Glucose 1-phosphate <=> Diphosphate + UDP-glucose (R00289, EC 2.7.7.9). Catalysed by UTP--glucose-1-phosphate uridylyltransferase: galU (BTI_2375), galU (BTI_3725), galU (BTI_4193), galU (BTI_834).

[Reaction sequence 63]
1. Choline <=> Betaine aldehyde. Choline + Acceptor <=> Betaine aldehyde + Reduced acceptor (R01025, EC 1.1.99.1). Catalysed by choline dehydrogenase: betA (BTI_3861).
2. Betaine aldehyde <=> Betaine. Betaine aldehyde + NAD+ + H2O <=> Betaine + NADH + 2 H+ (R02565, EC 1.2.1.8). Catalysed by betaine-aldehyde dehydrogenase: betB (BTI_3860). Alternatively: Betaine aldehyde + NADP+ + H2O <=> Betaine + NADPH + 2 H+ (R02566, EC 1.2.1.8). Catalysed by betaine-aldehyde dehydrogenase: betB.

[Reaction sequence 64]
1. Nitrate <=> Nitrite. Nitrite + Acceptor + H2O <=> Nitrate + Reduced acceptor (R00798, EC 1.7.99.-). Catalysed by nitrate reductase / nitrite oxidoreductase, alpha subunit: BTI_1325, BTI_3668; nitrate reductase / nitrite oxidoreductase, beta subunit: narH (BTI_1324), narH (BTI_3667); assimilatory nitrate reductase catalytic subunit: BTI_3238; nitrate reductase gamma subunit: narI (BTI_1322), narI (BTI_3665).
2. Nitrite <=> Ammonia. Ammonia + 3 NAD+ + 2 H2O <=> Nitrite + 3 NADH + 3 H+ (R00787, EC 1.7.1.15, 1.7.1.4). Catalysed by nitrite reductase (NADH) large subunit: nirB (BTI_3742); nitrite reductase (NADH) small subunit: nirD (BTI_3741); nitrite reductase [NAD(P)H] small subunit: nirD (BTI_3237); nitrite reductase [NAD(P)H] large subunit: nirB (BTI_3236). Alternatively: Ammonia + 3 NADP+ + 2 H2O <=> Nitrite + 3 NADPH + 3 H+ (R00789, EC 1.7.1.4). Catalysed by nitrite reductase [NAD(P)H] small subunit: nirD; nitrite reductase [NAD(P)H] large subunit: nirB.

[Reaction sequence 65]
1. Phosphatidylethanolamine <=> Phosphatidyl-N-methylethanolamine. S-Adenosyl-L-methionine + Phosphatidylethanolamine <=> S-Adenosyl-L-homocysteine + Phosphatidyl-N-methylethanolamine (R02056, EC 2.1.1.17). Catalysed by phosphatidylethanolamine/phosphatidyl-N-methylethanolamine N-methyltransferase: BTI_1084.
2. Phosphatidyl-N-methylethanolamine <=> Phosphatidyl-N-dimethylethanolamine. S-Adenosyl-L-methionine + Phosphatidyl-N-methylethanolamine <=> S-Adenosyl-L-homocysteine + Phosphatidyl-N-dimethylethanolamine (R03424, EC 2.1.1.71). Catalysed by phosphatidylethanolamine/phosphatidyl-N-methylethanolamine N-methyltransferase: BTI_1084.
3. Phosphatidyl-N-dimethylethanolamine <=> Phosphatidylcholine. S-Adenosyl-L-methionine + Phosphatidyl-N-dimethylethanolamine <=> S-Adenosyl-L-homocysteine + Phosphatidylcholine (R01320, EC 2.1.1.71). Catalysed by phosphatidylethanolamine/phosphatidyl-N-methylethanolamine N-methyltransferase: BTI_1084.

[Reaction sequence 66]
1. Phosphatidate <=> CDP-diacylglycerol. CTP + Phosphatidate <=> Diphosphate + CDP-diacylglycerol (R01799, EC 2.7.7.41). Catalysed by phosphatidate cytidylyltransferase: BTI_1476.
2. CDP-diacylglycerol <=> Phosphatidylserine. CDP-diacylglycerol + L-Serine <=> CMP + Phosphatidylserine (R01800, EC 2.7.8.8). Catalysed by CDP-diacylglycerol---serine O-phosphatidyltransferase: pssA (BTI_2648).
3. Phosphatidylserine <=> Phosphatidylethanolamine. Phosphatidylserine <=> Phosphatidylethanolamine + CO2 (R02055, EC 4.1.1.65). Catalysed by phosphatidylserine decarboxylase: BTI_2649.

[Reaction sequence 67]
1. Carbamoyl phosphate + L-Ornithine <=> L-Citrulline. Carbamoyl phosphate + L-Ornithine <=> Orthophosphate + L-Citrulline (R01398, EC 2.1.3.3). Catalysed by ornithine carbamoyltransferase: argF (BTI_2019), argF (BTI_2952).
2. L-Citrulline + L-Aspartate <=> N-(L-Arginino)succinate. ATP + L-Citrulline + L-Aspartate <=> AMP + Diphosphate + N-(L-Arginino)succinate (R01954, EC 6.3.4.5). Catalysed by argininosuccinate synthase: argG (BTI_3426).
3. N-(L-Arginino)succinate <=> L-Arginine + Fumarate. N-(L-Arginino)succinate <=> Fumarate + L-Arginine (R01086, EC 4.3.2.1). Catalysed by argininosuccinate lyase: argH (BTI_2823).

[Reaction sequence 68]
1. D-Fructose 6-phosphate <=> D-Mannose 6-phosphate. D-Mannose 6-phosphate <=> D-Fructose 6-phosphate (R00772, EC 5.3.1.8). Catalysed by mannose-1-phosphate guanylyltransferase / mannose-6-phosphate isomerase: BTI_3183, BTI_5158, BTI_795.
2. D-Mannose 6-phosphate <=> D-Mannose 1-phosphate (R01818, EC 5.4.2.8). Catalysed by phosphomannomutase / phosphoglucomutase: BTI_940.
3. D-Mannose 1-phosphate <=> GDP-mannose. GTP + D-Mannose 1-phosphate <=> Diphosphate + GDP-mannose (R00885, EC 2.7.7.13). Catalysed by mannose-1-phosphate guanylyltransferase / mannose-6-phosphate isomerase: BTI_3183, BTI_5158, BTI_795.

[Reaction sequence 69]
1. GDP-mannose <=> GDP-4-dehydro-6-deoxy-D-mannose. GDP-mannose <=> GDP-4-dehydro-6-deoxy-D-mannose + H2O (R00888, EC 4.2.1.47). Catalysed by GDPmannose 4,6-dehydratase: gmd (BTI_4200), gmd (BTI_802).
2. GDP-4-dehydro-6-deoxy-D-mannose <=> GDP-6-deoxy-D-talose. GDP-6-deoxy-D-talose + NAD+ <=> GDP-4-dehydro-6-deoxy-D-mannose + NADH + H+ (R03396, EC 1.1.1.135). Catalysed by GDP-6-deoxy-D-talose 4-dehydrogenase: BTI_4202, BTI_803. Alternatively: GDP-6-deoxy-D-talose + NADP+ <=> GDP-4-dehydro-6-deoxy-D-mannose + NADPH + H+ (R03398, EC 1.1.1.135). Catalysed by GDP-6-deoxy-D-talose 4-dehydrogenase: BTI_4202, BTI_803.

[Reaction sequence 70]
1. L-Serine <=> O-Acetyl-L-serine. L-Serine + Acetyl-CoA <=> O-Acetyl-L-serine + CoA (R00586, EC 2.3.1.30). Catalysed by serine O-acetyltransferase: cysE (BTI_1390), BTI_3850, BTI_4714.
2. O-Acetyl-L-serine + Hydrogen sulfide <=> L-Cysteine. O-Acetyl-L-serine + Hydrogen sulfide <=> L-Cysteine + Acetate (R00897, EC 2.5.1.47). Catalysed by cysteine synthase: BTI_5245, BTI_5861.

[Reaction sequence 71]
1. L-Glutamate <=> gamma-L-Glutamyl-L-cysteine. ATP + L-Glutamate + L-Cysteine <=> ADP + Orthophosphate + gamma-L-Glutamyl-L-cysteine (R00894, EC 6.3.2.2). Catalysed by glutamate---cysteine ligase: gshA (BTI_16), gshA (BTI_3297); glutamate---cysteine ligase / carboxylate-amine ligase: ybdK (BTI_126).
2. gamma-L-Glutamyl-L-cysteine <=> Glutathione. ATP + gamma-L-Glutamyl-L-cysteine + Glycine <=> ADP + Orthophosphate + Glutathione (R00497, EC 6.3.2.3). Catalysed by glutathione synthase: gshB (BTI_3296).

[Reaction sequence 72]
1. Anthranilate <=> Catechol. Anthranilate + Oxygen + NADH + H+ <=> Catechol + Ammonia + CO2 + NAD+ (R00823, EC 1.14.12.1). Catalysed by anthranilate 1,2-dioxygenase large subunit: BTI_5102; anthranilate 1,2-dioxygenase small subunit: BTI_5103; anthranilate 1,2-dioxygenase ferredoxin component: ndoA (BTI_5104); anthranilate 1,2-dioxygenase ferredoxin reductase component: BTI_5105. Alternatively: Anthranilate + Oxygen + NADPH + H+ <=> Catechol + Ammonia + CO2 + NADP+ (R00825, EC 1.14.12.1). Catalysed by anthranilate 1,2-dioxygenase large subunit: BTI_5102; anthranilate 1,2-dioxygenase small subunit: BTI_5103; anthranilate 1,2-dioxygenase ferredoxin component: ndoA; anthranilate 1,2-dioxygenase ferredoxin reductase component: BTI_5105.

[Reaction sequence 73]
1. Acetyl-CoA <=> Acetyl phosphate. Acetyl-CoA + Orthophosphate <=> CoA + Acetyl phosphate (R00230, EC 2.3.1.8). Catalysed by phosphate acetyltransferase: BTI_5038.
2. Acetyl phosphate <=> Acetate. ATP + Acetate <=> ADP + Acetyl phosphate (R00315, EC 2.7.2.1). Catalysed by acetate kinase: ackA (BTI_5037).

[Reaction sequence 74]
1. L-Proline <=> (S)-1-Pyrroline-5-carboxylate. L-Proline + Quinone <=> (S)-1-Pyrroline-5-carboxylate + Hydroquinone (R01253, EC 1.5.5.2). Catalysed by RHH-type transcriptional regulator, proline utilization regulon repressor / proline dehydrogenase / delta 1-pyrroline-5-carboxylate dehydrogenase: BTI_172.
2. (S)-1-Pyrroline-5-carboxylate <=> L-Glutamate 5-semialdehyde. L-Glutamate 5-semialdehyde <=> (S)-1-Pyrroline-5-carboxylate + H2O (R03314). Non-enzymatic.
3. L-Glutamate 5-semialdehyde <=> L-Glutamate. L-Glutamate 5-semialdehyde + NADP+ + H2O <=> L-Glutamate + NADPH + H+ (R13148, EC 1.2.1.88). Catalysed by RHH-type transcriptional regulator, proline utilization regulon repressor / proline dehydrogenase / delta 1-pyrroline-5-carboxylate dehydrogenase: BTI_172.

[Reaction sequence 75 (genes listed for only part of it)]
1. Uroporphyrinogen III <=> Precorrin 2. 2 S-Adenosyl-L-methionine + Uroporphyrinogen III <=> 2 S-Adenosyl-L-homocysteine + Precorrin 2 (R03194, EC 2.1.1.107). Catalysed by uroporphyrin-III C-methyltransferase: cobA (BTI_2866), cobA (BTI_3744); uroporphyrinogen III methyltransferase / synthase: BTI_2817.
2. Precorrin 2 <=> Sirohydrochlorin. Reaction R03947. No gene is listed for this step.
3. Sirohydrochlorin <=> Cobalt-sirohydrochlorin. Sirohydrochlorin + Cobalt ion <=> Cobalt-sirohydrochlorin + 2 H+ (R05807, EC 4.99.1.3). Catalysed by sirohydrochlorin cobaltochelatase: BTI_2865.
4. Cobalt-sirohydrochlorin <=> Cobalt-factor III. Cobalt-sirohydrochlorin + S-Adenosyl-L-methionine <=> Cobalt-factor III + S-Adenosyl-L-homocysteine (R05808, EC 2.1.1.151). Catalysed by precorrin-2/cobalt-factor-2 C20-methyltransferase: cobI (BTI_2043).
5. Cobalt-factor III <=> Cobalt-precorrin 4. S-Adenosyl-L-methionine + Cobalt-factor III + Reduced acceptor <=> S-Adenosyl-L-homocysteine + Cobalt-precorrin 4 + Acceptor (R11580, EC 2.1.1.272). Catalysed by cobalt-precorrin 5A hydrolase / cobalt-factor III methyltransferase / precorrin-3B C17-methyltransferase: cobJ (BTI_2044).
6. Cobalt-precorrin 4 <=> Cobalt-precorrin 5A. Cobalt-precorrin 4 + S-Adenosyl-L-methionine <=> Cobalt-precorrin 5A + S-Adenosyl-L-homocysteine (R05810, EC 2.1.1.271). Catalysed by precorrin-4/cobalt-precorrin-4 C11-methyltransferase: cobM (BTI_2037).
7. Cobalt-precorrin 5A <=> Cobalt-precorrin 5B. Cobalt-precorrin 5A + H2O <=> Cobalt-precorrin 5B + Acetaldehyde (R07772, EC 3.7.1.12). Catalysed by cobalt-precorrin 5A hydrolase: BTI_2053; cobalt-precorrin 5A hydrolase / cobalt-factor III methyltransferase / precorrin-3B C17-methyltransferase: cobJ.

The pathway described above: Metabolic pathways - Burkholderia thailandensis MSMB121
KEGG pathway btd01100
